Cardiolipin Biosynthesis CL(20:3(11Z,14Z,17Z)/20:3(11Z,14Z,17Z)/16:0/18:2(9Z,12Z)) (SMP0248604)

Organism: Homo sapiens
Category: Metabolite Pathway / Metabolic

Description
Cardiolipin (CL) is an important component of the inner mitochondrial membrane where it constitutes about 20% of the total lipid composition. It is essential for the optimal function of numerous enzymes that are involved in mitochondrial energy metabolism (Wikipedia). Cardiolipin biosynthesis occurs mainly in the mitochondria, but there also exists an alternative synthesis route for CDP-diacylglycerol that takes place in the endoplasmic reticulum. This second route may supplement this pathway. All membrane-localized enzymes are coloured dark green in the image. First, dihydroxyacetone phosphate (or glycerone phosphate) from glycolysis is used by the cytosolic enzyme glycerol-3-phosphate dehydrogenase [NAD(+)] to synthesize sn-glycerol 3-phosphate. Second, the mitochondrial outer membrane enzyme glycerol-3-phosphate acyltransferase esterifies an acyl-group to the sn-1 position of sn-glycerol 3-phosphate to form 1-acyl-sn-glycerol 3-phosphate (lysophosphatidic acid or LPA). Third, the enzyme 1-acyl-sn-glycerol-3-phosphate acyltransferase converts LPA into phosphatidic acid (PA or 1,2-diacyl-sn-glycerol 3-phosphate) by esterifying an acyl-group to the sn-2 position of the glycerol backbone. PA is then transferred to the inner mitochondrial membrane to continue cardiolipin synthesis. Fourth, magnesium-dependent phosphatidate cytidylyltransferase catalyzes the conversion of PA into CDP-diacylglycerol. Fifth, CDP-diacylglycerol--glycerol-3-phosphate 3-phosphatidyltransferase synthesizes phosphatidylglycerophosphate (PGP). Sixth, phosphatidylglycerophosphatase and protein-tyrosine phosphatase dephosphorylates PGP to form phosphatidylglycerol (PG). Last, cardiolipin synthase catalyzes the synthesis of cardiolipin by transferring a phosphatidyl group from a second CDP-diacylglycerol to PG. It requires a divalent metal cation cofactor.

Reactions among these elements
1. Dihydroxyacetone phosphate + NADH => Glycerol 3-phosphate + NAD; enzyme: Glycerol-3-phosphate dehydrogenase [NAD(+)], cytoplasmic (GPD1)

Proteins
Glycerol-3-phosphate dehydrogenase [NAD(+)], cytoplasmic (GPD1, P21695); 1-Acyl-sn-glycerol-3-phosphate acyltransferase epsilon (AGPAT5, Q9NUQ2); Phosphatidate cytidylyltransferase 2 (CDS2, O95674); CDP-diacylglycerol--glycerol-3-phosphate 3-phosphatidyltransferase, mitochondrial (PGS1, Q32NB8); Phosphatidylglycerophosphatase and protein-tyrosine phosphatase 1 (PTPMT1, Q8WUK0); Cardiolipin synthase (CRLS1, Q9UJA2); Glycerol-3-phosphate acyltransferase

Genes in the diagram
GPAM

Metabolites
CDP-DG(16:0/18:2(9Z,12Z)); Coenzyme A; Cytidine monophosphate; Cytidine triphosphate; Dihydroxyacetone phosphate; Eicosatrienoyl-CoA; Glycerol 3-phosphate; Hydrogen Ion; NAD; NADH; PG(16:0/16:0); Phosphate; Pyrophosphate; Water

References
PMID 16678169, PMID 21173190, PMID 22409430, PMID 18238778, PMID 24549054, PMID 7772607, PMID 14702039, PMID 17974005